A KEGG organism pathway
Organism: Bradyrhizobium sp. ORS 278 (Prokaryotes > Bacteria > Alphaproteobacteria > Bradyrhizobium)
The steps and any description are KEGG's general ones. This genome's genes are matched to them by orthology.

Reactions
Toluene => Benzyl alcohol. Benzyl alcohol + 2 Oxidized ferredoxin + H2O <=> Toluene + Oxygen + 2 Reduced ferredoxin + 2 H+ (R02550, EC 1.14.15.26, 1.14.13.-). Catalysed by toluene monooxygenase system ferredoxin subunit: conserved hypothetical protein (BRADO3598).
Toluene => 3-Cresol. Toluene + Oxygen + NADPH + H+ <=> 3-Cresol + NADP+ + H2O (R03562, EC 1.14.13.-). Catalysed by toluene monooxygenase system ferredoxin subunit: conserved hypothetical protein.
3-Cresol => 2,3-Dihydroxytoluene. 3-Cresol + Oxygen + NADPH + H+ <=> 2,3-Dihydroxytoluene + NADP+ + H2O (R03566, EC 1.14.13.7). Catalysed by phenol 2-monooxygenase (NADPH): BRADO5224.
Toluene => 4-Cresol. Toluene + NADH + H+ + Oxygen <=> 4-Cresol + NAD+ + H2O (R05666, EC 1.14.13.236). Catalysed by toluene monooxygenase system ferredoxin subunit: conserved hypothetical protein.
4-Methylcatechol => 3-Methyl-cis,cis-hexadienedioate. 4-Methylcatechol + Oxygen <=> 3-Methyl-cis,cis-hexadienedioate (R05299, EC 1.13.11.1). Catalysed by catechol 1,2-dioxygenase: BRADO0539.
3-Chloro-2-methyldienelactone => 3-Chloro-2-methylmaleylacetate. 3-Chloro-2-methyldienelactone + H2O <=> 3-Chloro-2-methylmaleylacetate (R09220, EC 3.1.1.45). Catalysed by carboxymethylenebutenolidase: BRADO2952.
2-Chloro-5-methyl-cis-dienelactone => 2-Chloro-5-methylmaleylacetate. 2-Chloro-5-methyl-cis-dienelactone + H2O <=> 2-Chloro-5-methylmaleylacetate (R09222, EC 3.1.1.45). Catalysed by carboxymethylenebutenolidase: BRADO2952.
2-Chloro-5-methylmaleylacetate => 5-Methylmaleylacetate. 2-Chloro-5-methylmaleylacetate + NADH + H+ <=> 5-Methylmaleylacetate + NAD+ + Hydrochloric acid (R09223, EC 1.3.1.32). Catalysed by maleylacetate reductase: BRADO2265.
5-Methylmaleylacetate => 2-Methyl-3-oxoadipate. 5-Methylmaleylacetate + NADH + H+ <=> 2-Methyl-3-oxoadipate + NAD+ (R09224, EC 1.3.1.32). Catalysed by maleylacetate reductase: BRADO2265.

The pathway described above: Toluene degradation - Bradyrhizobium sp. ORS 278
KEGG pathway bra00623
Class: Metabolism > Xenobiotics biodegradation and metabolism
